One subsystem of iSynCJ816 (SBRG/bigg_models_data), a genome-scale metabolic model of Synechocystis sp. PCC 6803: 3 reactions and 2 genes.
The model file names no subsystems; reactions are grouped by the subsystem or pathway that their identifiers have in BiGG, VMH, KEGG or MetaCyc, so a group may be only a fragment of its pathway.

- Adenosyl cobyrinate hexaamide + D-1-Aminopropan-2-ol O-phosphate + ATP → Adenosyl cobinamide phosphate + ADP + H+ + Orthophosphate in the cytosol. adenosylcobinamide-phosphate synthase (EC 6.3.1.10), encoded by slr1925.
- Adenosyl cobyrinate hexaamide + D-1-Aminopropan-2-ol + ATP → Adenosyl cobinamide + ADP + H+ + Orthophosphate in the cytosol. adenosylcobinamide-phosphate synthase (EC 6.3.1.10), encoded by slr1925.
- D-4''-Phosphopantothenate + CTP + L-Cysteine → (R)-4''-Phosphopantothenoyl-L-cysteine + CDP + H+ + Orthophosphate in the cytosol. phosphopantothenate-cysteine ligase (EC 6.3.2.5), encoded by sll0250.

Subsystem: Vitamins and Cofactor Biosynthesis